Path2Models BMID000000142438: Phenylalanine, tyrosine and tryptophan biosynthesis
Organism: Streptococcus intermedius (strain JTH08)
13 reactions and 9 genes.
The model assigns no subsystems; reactions are grouped by the KEGG pathway of their KEGG reaction, so a group may be only a fragment of its pathway. Arrows are two-way because the pipeline did not curate directions.

- H2O + D-erythrose 4-phosphate(2-) + phosphoenolpyruvate <-> 7-phospho-2-dehydro-3-deoxy-D-arabino-heptonate + phosphate in the intracellular. Phosphoenolpyruvate:D-erythrose-4-phosphate C-(1-carboxyvinyl)transferase (phosphate hydrolysing, 2-carboxy-2-oxoethyl-forming) (EC 2.5.1.54, 4.1.2.15), encoded by SCIM_1294. KEGG R01826.
- (-)-3-dehydroquinate + phosphate <-> 7-phospho-2-dehydro-3-deoxy-D-arabino-heptonate in the intracellular. 2-Dehydro-3-deoxy-D-arabino-heptonate 7-phosphate phosphate-lyase (cyclyzing) (EC 4.2.3.4, 4.6.1.3), encoded by SCIM_0617. KEGG R03083.
- chorismate(2-) + phosphate <-> 5-O-(1-carboxylatovinyl)-3-phosphonatoshikimate in the intracellular. 5-O-(1-Carboxyvinyl)-3-phosphoshikimate phosphate-lyase (chorismate-forming) (EC 4.2.3.5), encoded by SCIM_0618. KEGG R01714.
- 3-phosphoshikimate + phosphoenolpyruvate <-> 5-O-(1-carboxylatovinyl)-3-phosphonatoshikimate + phosphate in the intracellular. Phosphoenolpyruvate:3-phosphoshikimate 5-O-(1-carboxyvinyl)-transferase (EC 2.5.1.19), encoded by SCIM_0623. KEGG R03460.
- H(+) + L-arogenate(1-) <-> CO(2) + H2O + L-phenylalanine in the intracellular. L-arogenate hydro-lyase (decarboxylating; L-phenylalanine-forming) (EC 4.2.1.51, 4.2.1.91), encoded by SCIM_0625. KEGG R00691.
- H(+) + prephenate <-> CO(2) + H2O + keto-phenylpyruvate in the intracellular. prephenate hydro-lyase (decarboxylating; phenylpyruvate-forming) (EC 1.3.1.12, 4.2.1.51, 4.2.1.91), encoded by SCIM_0625. KEGG R01373.
- prephenate + NAD(+) <-> NADH(2-) + CO(2) + 3-(4-hydroxyphenyl)pyruvate in the intracellular. Prephenate:NAD+ oxidoreductase(decarboxylating) (EC 1.3.1.12, 1.3.1.43, 1.3.1.52), encoded by SCIM_0621. KEGG R01728.
- CO(2) + 3-(4-hydroxyphenyl)pyruvate + NADPH <-> NADP(+) + prephenate in the intracellular. Prephenate:NADP+ oxidoreductase(decarboxylating) (EC 1.3.1.13, 1.3.1.43), encoded by SCIM_0621. KEGG R01730.
- H(+) + NADPH + 3-Dehydroshikimate <-> NADP(+) + shikimate in the intracellular. Shikimate:NADP+ 3-oxidoreductase (EC 1.1.1.25, 1.1.1.282), encoded by SCIM_0616. KEGG R02413.
- H(+) + 3-phosphoshikimate + ADP <-> ATP + shikimate in the intracellular. ATP:shikimate 3-phosphotransferase (EC 2.7.1.71), encoded by SCIM_0624. KEGG R02412.
- 3-Dehydroshikimate + pyrroloquinoline quinol(3-) <-> pyrroloquinoline quinone + shikimate in the intracellular. Shikimate:pyrroloquinoline-quinone 3-oxidoreductase (EC 1.1.5.8, 1.1.99.25), encoded by SCIM_0616. KEGG R02415.
- H(+) + NADH(2-) + 3-Dehydroshikimate <-> shikimate + NAD(+) in the intracellular. shikimate:NAD+ 3-oxidoreductase (EC 1.1.1.-, 1.1.1.25, 1.1.1.282), encoded by SCIM_0616. KEGG R06847.
- H2O + 3-Dehydroshikimate <-> (-)-3-dehydroquinate in the intracellular. 3-Dehydroquinate hydro-lyase (EC 4.2.1.10), encoded by SCIM_0615. KEGG R03084.